seed.pwy72 in an organism or community that the file does not name
Subsystem of Methanothermobacter_A_sp_ (MetabioinfomicsLab/Sanguineti_2025_code), a genome-scale metabolic model of an organism or community that the file does not name. It holds 6 reactions and 2 genes.

- H2O + NAD + 2-Oxopropanal -> Pyruvate + 2 H+ + NADH in the cytosol. Pyruvaldehyde:NAD+ oxidoreductase (EC 1.2.1.22), encoded by mca_mca_bin_63425_contig_75396_1853_3250. KEGG R00203; MetaNetX MNXR106430.
- H2O + NAD + Glycolaldehyde <-> 2 H+ + NADH + Glycolate in the cytosol. glycolaldehyde:NAD+ oxidoreductase (EC 1.2.1.21), encoded by mca_mca_bin_63425_contig_75396_1853_3250. KEGG R01333; MetaNetX MNXR100060.
- NAD + Glycolate -> H+ + Glyoxalate + NADH in the cytosol. Glycolate:NAD+ oxidoreductase (EC 1.1.1.29), encoded by mca_mca_bin_63425_contig_126524_1012_122. KEGG R00717; MetaNetX MNXR100331.
- NAD + Glycerate <-> H+ + NADH + Hydroxypyruvate in the cytosol. D-Glycerate:NAD+ 2-oxidoreductase (EC 1.1.1.29), encoded by mca_mca_bin_63425_contig_126524_1012_122. KEGG R01388; MetaNetX MNXR100325.
- NADP + Glycerate <-> H+ + NADPH + Hydroxypyruvate in the cytosol. D-Glycerate:NADP+ 2-oxidoreductase (EC 1.1.1.81), encoded by mca_mca_bin_63425_contig_126524_1012_122. KEGG R01392; MetaNetX MNXR100336.
- H2O + NAD + L-Lactaldehyde -> 2 H+ + NADH + L-Lactate in the cytosol. (S)-lactaldehyde:NAD+ oxidoreductase (EC 1.2.1.22), encoded by mca_mca_bin_63425_contig_75396_1853_3250. KEGG R01446; MetaNetX MNXR101018.